A KEGG organism pathway
Organism: Alkalihalobacillus sp. AL-G (Prokaryotes > Bacteria > Bacilli > Alkalihalobacillus)
The steps and any description are KEGG's general ones. This genome's genes are matched to them by orthology.
Only part of this genome's gene assignments is listed here.

Reactions
dTDP-glucose => dTDP-4-oxo-6-deoxy-D-glucose. dTDP-glucose <=> dTDP-4-oxo-6-deoxy-D-glucose + H2O (R06513, EC 4.2.1.46). Catalysed by dTDP-glucose 4,6-dehydratase: rfbB (MOJ78_18765).
Streptomycin => Streptomycin 6-phosphate. ATP + Streptomycin <=> ADP + Streptomycin 6-phosphate (R02225, EC 2.7.1.72). Catalysed by streptomycin 6-kinase: MOJ78_02805.
D-Glucose 1-phosphate <=> D-Glucose 6-phosphate (R08639, EC 5.4.2.2). Catalysed by phosphoglucomutase: MOJ78_03750.
D-Glucose => D-Glucose 6-phosphate. ATP + D-Glucose <=> ADP + D-Glucose 6-phosphate (R00299, EC 2.7.1.2). Catalysed by glucokinase: MOJ78_13600.

The pathway described above: Streptomycin biosynthesis - Alkalihalobacillus sp. AL-G
KEGG pathway alkg00521
Class: Metabolism > Biosynthesis of other secondary metabolites
